One subsystem of The Consensus Genome-Scale Metabolic Model of Yeast (hongzhonglu/digital_cell_course), a genome-scale metabolic model of Saccharomyces cerevisiae S288C: 51 reactions and 22 genes.

1. carbamoyl-phosphate synthase (glutamine-hydrolysing), EC 2.1.3.2, 6.3.5.5
   2 ATP + bicarbonate + H2O + L-glutamine → 2 ADP + carbamoyl phosphate + 2 H+ + L-glutamate + phosphate  (cytoplasm)
   Genes: URA2 and CPA2 and CPA1
   KEGG R00575; MetaNetX MNXR96485

2. aspartate carbamoyltransferase, EC 2.1.3.2, 6.3.5.5
   carbamoyl phosphate + L-aspartate → H+ + N-carbamoyl-L-aspartate + phosphate  (cytoplasm)
   Genes: URA2
   KEGG R01397; MetaNetX MNXR96080

3. dihydroorotase, EC 3.5.2.3
   (S)-dihydroorotate + H2O ⇌ H+ + N-carbamoyl-L-aspartate  (cytoplasm)
   Genes: URA4
   Evidence: PMID 2897615
   KEGG R01993; MetaNetX MNXR97428

4. dCMP deaminase, EC 3.5.4.12
   dCMP + H+ + H2O ⇌ ammonium + dUMP  (cytoplasm)
   Genes: DCD1
   KEGG R01663; MetaNetX MNXR97185

5. thymidylate synthase, EC 2.1.1.45
   5,10-methylenetetrahydrofolate + dUMP → dihydrofolic acid + dTMP  (cytoplasm)
   Genes: CDC21
   KEGG R02101; MetaNetX MNXR104889

6. dTMP kinase, EC 2.7.4.9
   ATP + dTMP → ADP + dTDP  (cytoplasm)
   Genes: CDC8
   KEGG R02094; MetaNetX MNXR97804

7. nucleoside diphosphate kinase, EC 2.7.4.6
   ATP + dTDP → ADP + dTTP  (cytoplasm)
   Genes: YNK1
   KEGG R02093; MetaNetX MNXR101937

8. uridylate kinase (dUMP), EC 2.7.4.14
   ATP + dUMP → ADP + dUDP  (cytoplasm)
   Genes: URA6
   KEGG R02098; MetaNetX MNXR105160

9. nucleoside diphosphate kinase, EC 2.7.4.6
   ATP + dUDP ⇌ ADP + dUTP  (cytoplasm)
   Genes: YNK1
   KEGG R02331; MetaNetX MNXR101938

10. 5'-nucleotidase (dUMP)
   dUMP + H2O → 2'-deoxyuridine + phosphate  (cytoplasm)
   KEGG R02102; MetaNetX MNXR102028

11. deoxyuridine kinase (ATP:deoxyuridine)
   2'-deoxyuridine + ATP → ADP + dUMP + H+  (cytoplasm)
   KEGG R02099; MetaNetX MNXR97817

12. dihydoorotic acid dehydrogenase, EC 1.3.98.1
   (S)-dihydroorotate + fumarate → orotate + succinate  (cytoplasm)
   Genes: URA1
   Evidence: PMID 1409592
   KEGG R01867; MetaNetX MNXR97425

13. orotate phosphoribosyltransferase, EC 2.4.2.10
   diphosphate + orotidine 5'-(dihydrogen phosphate) ⇌ orotate + PRPP  (cytoplasm)
   Genes: URA5 or URA10
   KEGG R01870; MetaNetX MNXR102231

14. nucleoside diphosphatase, EC 3.6.1.5
   H2O + UDP → H+ + phosphate + UMP  (cytoplasm)
   Genes: YND1
   Evidence: PMID 10409709
   KEGG R00155; MetaNetX MNXR101931

15. UMP kinase, EC 2.7.4.14
   ATP + UMP → ADP + UDP  (cytoplasm)
   Genes: URA6
   KEGG R00158; MetaNetX MNXR105118

16. nucleoside-diphosphate kinase (ATP:UDP), EC 2.7.4.6
   ATP + UDP → ADP + UTP  (cytoplasm)
   Genes: YNK1
   KEGG R00156; MetaNetX MNXR101935

17. CTP synthase (glutamine), EC 6.3.4.2
   ATP + H2O + L-glutamine + UTP → ADP + CTP + 2 H+ + L-glutamate + phosphate  (cytoplasm)
   Genes: URA7 or URA8
   KEGG R00573; MetaNetX MNXR96945

18. nucleoside triphosphatase, EC 3.6.1.5
   CTP + H2O → CDP + H+ + phosphate  (cytoplasm)
   Genes: YND1
   KEGG R00569; MetaNetX MNXR102045

19. nucleoside diphosphatase, EC 3.6.1.5
   CDP + H2O → CMP + H+ + phosphate  (cytoplasm)
   Genes: YND1
   KEGG R00514; MetaNetX MNXR96559

20. nucleoside diphosphate kinase, EC 2.7.4.6
   ATP + CDP → ADP + CTP  (cytoplasm)
   Genes: YNK1
   KEGG R00570; MetaNetX MNXR101936

21. ribonucleoside-triphosphate reductase (CTP)
   CTP + H+ + TRX1 → dCTP + H2O + TRX1 disulphide  (cytoplasm)
   Genes: TRX2
   KEGG R02022; MetaNetX MNXR104076
   Note: alternative MetaNetX ID MNXR137378 (PR #220) | model.S(601,742) curated (PR #222)

22. ribonucleotide reductase, EC 1.17.4.1
   CDP + H+ + TRX1 → dCDP + H2O + TRX1 disulphide  (cytoplasm)
   Genes: RNR1 or RNR4 or RNR3 or RNR2
   KEGG R02024; MetaNetX MNXR104064
   Note: alternative MetaNetX ID MNXR137339 (PR #220) | model.S(601,747) curated (PR #222)

23. nucleoside diphosphate kinase, EC 2.7.4.6
   ATP + dCDP → ADP + dCTP  (cytoplasm)
   Genes: YNK1
   KEGG R02326; MetaNetX MNXR101939

24. cytidylate kinase (dCMP)
   ATP + dCMP ⇌ ADP + dCDP  (cytoplasm)
   Genes: URA6
   KEGG R01665; MetaNetX MNXR97053

25. CTP synthase (NH3), EC 6.3.4.2
   ammonium + ATP + UTP → ADP + CTP + 2 H+ + phosphate  (cytoplasm)
   Genes: URA7 or URA8
   KEGG R00571; MetaNetX MNXR96944

26. nucleoside triphosphatase, EC 3.6.1.5
   H2O + UTP → H+ + phosphate + UDP  (cytoplasm)
   Genes: YND1
   Evidence: PMID 10409709
   KEGG R00159; MetaNetX MNXR101933

27. ribonucleoside-triphosphate reductase (UTP)
   H+ + UTP + TRX1 → dUTP + H2O + TRX1 disulphide  (cytoplasm)
   Genes: TRX2
   KEGG R02023; MetaNetX MNXR104079
   Note: alternative MetaNetX ID MNXR137379 (PR #220) | model.S(601,744) curated (PR #222)

28. orotidine-5'-phosphate decarboxylase, EC 4.1.1.23
   H+ + orotidine 5'-(dihydrogen phosphate) → CO2 + UMP  (cytoplasm)
   Genes: URA3
   KEGG R00965; MetaNetX MNXR102190

29. ribonucleotide reductase, EC 1.17.4.1
   CDP + H+ + TRX1 → dCDP + H2O + TRX1 disulphide  (nucleus)
   Genes: RNR1 or RNR4 or RNR3 or RNR2
   KEGG R02024; MetaNetX MNXR104064
   Note: alternative MetaNetX ID MNXR137339 (PR #220) | model.S(607,748) curated (PR #222)

30. UMP kinase, EC 2.7.4.14
   ATP + UMP → ADP + UDP  (nucleus)
   Genes: URA6
   KEGG R00158; MetaNetX MNXR105118

31. uridylate kinase (dUMP), EC 2.7.4.14
   ATP + dUMP → ADP + dUDP  (nucleus)
   Genes: URA6
   KEGG R02098; MetaNetX MNXR105160

32. CMP nucleosidase
   CMP + H2O → cytosine + ribose-5-phosphate  (cytoplasm)
   MetaNetX MNXR96804

33. cytosine deaminase, EC 3.5.4.1
   cytosine + H+ + H2O → ammonium + uracil  (cytoplasm)
   Genes: FCY1
   KEGG R00974; MetaNetX MNXR96927

34. pyrimidine-nucleoside phosphorylase (uracil)
   phosphate + uridine ⇌ alpha-D-ribose 1-phosphate(2-) + uracil  (cytoplasm)
   KEGG R01876; MetaNetX MNXR103377

35. cytidylate kinase (CMP)
   ATP + CMP → ADP + CDP  (cytoplasm)
   Genes: URA6
   KEGG R00512; MetaNetX MNXR97047

36. alkaline phosphatase, EC 3.1.3.-
   H2O + uridine 2'-phosphate → phosphate + uridine  (cytoplasm)
   MetaNetX MNXR118730
   Note: added after the Biolog update (PR #149); rhea:37355;uridine 2'-phosphate_P Source

37. Uridine 3'-monophosphate phosphohydrolase, EC 3.1.3.6
   H2O + 3'-UMP → phosphate + uridine  (cytoplasm)
   KEGG R01877; MetaNetX MNXR94932
   Note: added after the Biolog update (PR #149); rhea:27890;3'-UMP_P Source

38. alkaline phosphatase, EC 3.1.3.-
   H2O + cytidine 2'-phosphate → cytidine + phosphate  (cytoplasm)
   MetaNetX MNXR118731
   Note: added after the Biolog update (PR #149); rhea:37351;cytidine 2'-phosphate_P Source

39. deoxynucleotide 3'-phosphatase, EC 3.1.3.34
   H2O + thymidine 3'-monophosphate → phosphate + thymidine  (cytoplasm)
   MetaNetX MNXR118741
   Note: added after the Biolog update (PR #149); rhea:37247;thymidine 3'-monophosphate_P Source

40. thymidine kinase (ATP:thymidine)
   ATP + thymidine → ADP + dTMP + H+  (cytoplasm)
   KEGG R01567; MetaNetX MNXR104885

41. nucleotide-specific phosphatase (thymidine 5'-monophosphate)
   H2O + thymidine 5'-monophosphate → phosphate + thymidine  (cytoplasm)
   Note: added after the Biolog update (PR #149); thymidine 5'-monophosphate_P Source

42. 5-methylcytosine deaminase, EC 3.5.4.1
   H+ + H2O + 5-methylcytosine → ammonium + thymine  (cytoplasm)
   Genes: FCY1
   Rhea 30759; KEGG R01411; MetaNetX MNXR101425
   Note: New rxns from databases curation (PR #304)

43. nucleoside diphosphate kinase, EC 2.7.4.6
   ATP + CDP → ADP + CTP  (mitochondrion)
   Genes: YNK1
   KEGG R00139; MetaNetX MNXR106405
   Note: New rxns from databases curation (PR #304)

44. nucleoside diphosphate kinase, EC 2.7.4.6
   ATP + dADP → ADP + dATP  (mitochondrion)
   Genes: YNK1
   KEGG R00139; MetaNetX MNXR106405
   Note: New rxns from databases curation (PR #304)

45. nucleoside diphosphate kinase, EC 2.7.4.6
   ATP + dCDP → ADP + dCTP  (mitochondrion)
   Genes: YNK1
   KEGG R00139; MetaNetX MNXR106405
   Note: New rxns from databases curation (PR #304)

46. nucleoside diphosphate kinase, EC 2.7.4.6
   ATP + dGDP → ADP + dGTP  (mitochondrion)
   Genes: YNK1
   KEGG R00139; MetaNetX MNXR106405
   Note: New rxns from databases curation (PR #304)

47. nucleoside diphosphate kinase, EC 2.7.4.6
   ATP + dTDP → ADP + dTTP  (mitochondrion)
   Genes: YNK1
   KEGG R00139; MetaNetX MNXR106405
   Note: New rxns from databases curation (PR #304)

48. nucleoside diphosphate kinase, EC 2.7.4.6
   ATP + GDP → ADP + GTP  (mitochondrion)
   Genes: YNK1
   KEGG R00139; MetaNetX MNXR106405
   Note: New rxns from databases curation (PR #304)

49. nucleoside diphosphate kinase, EC 2.7.4.6
   ATP + IDP → ADP + ITP  (mitochondrion)
   Genes: YNK1
   KEGG R00139; MetaNetX MNXR106405
   Note: New rxns from databases curation (PR #304)

50. nucleoside diphosphate kinase, EC 2.7.4.6
   ATP + dIDP ⇌ ADP + dITP  (mitochondrion)
   Genes: YNK1
   KEGG R00139; MetaNetX MNXR106405
   Note: New rxns from databases curation (PR #304)

51. nucleoside diphosphate kinase, EC 2.7.4.6
   ATP + dUDP ⇌ ADP + dUTP  (mitochondrion)
   Genes: YNK1
   KEGG R00139; MetaNetX MNXR106405
   Note: New rxns from databases curation (PR #304)

Subsystem: Pyrimidine metabolism